metaCycRxns (SysBioChalmers/RAVEN): hispidol and hispidol 4'-O-beta-D-glucoside biosynthesis
Organism: an organism or community that the file does not name
11 reactions.

1. RXN-11083
   Isoliquiritigenin + 2 H2O2 -> 2-[hydroperoxy(4-hydroxyphenyl)methyl]-6-hydroxy-1-benzofuran-3-one + 2 H2O
   Evidence: PMID 19571306

2. RXN-11085
   2-[hydroperoxy(4-hydroxyphenyl)methyl]-6-hydroxy-1-benzofuran-3-one + A(H2) -> an oxidized electron carrier + 4',6-dihydroxy-2-(alpha-hydroxy-benzyl)coumaranone + H2O
   Evidence: PMID 19571306

3. RXN-11087
   4',6-dihydroxy-2-(alpha-hydroxy-benzyl)coumaranone -> Hispidol + H2O
   Evidence: PMID 19571306

4. RXN-11084
   2-[hydroperoxy(4-hydroxyphenyl)methyl]-6-hydroxy-1-benzofuran-3-one -> 6-hydroxy-2-(6-oxo-1-oxaspiro[2.5]octa-4,7-dien-2-yl)-1-benzofuran-3-one + H2O
   Evidence: PMID 19571306

5. RXN-11086
   6-hydroxy-2-(6-oxo-1-oxaspiro[2.5]octa-4,7-dien-2-yl)-1-benzofuran-3-one -> 6-hydroxy-2-(4-hydroxy-phenoxymethylene)-benzofuran-3-one
   Evidence: PMID 19571306

6. RXN-8010
   UDP-glucose + Isoliquiritigenin -> (E)-3-(4-hydroxyphenyl)-1-[2-hydroxy-4-[(3R,4S,5S,6R)-3,4,5-trihydroxy-6-(hydroxymethyl)oxan-2-yl]oxyphenyl]prop-2-en-1-one + H+ + UDP

7. RXN-16232
   (E)-3-(4-hydroxyphenyl)-1-[2-hydroxy-4-[(3R,4S,5S,6R)-3,4,5-trihydroxy-6-(hydroxymethyl)oxan-2-yl]oxyphenyl]prop-2-en-1-one + 2 H2O2 -> 2-[hydroperoxy-(4-glucosyl-hydroxyphenyl)methyl]-6-hydroxy-1-benzofuran-3-one + 2 H2O
   Evidence: PMID 19571306

8. RXN-16235
   2-[hydroperoxy-(4-glucosyl-hydroxyphenyl)methyl]-6-hydroxy-1-benzofuran-3-one + A(H2) -> an oxidized electron carrier + 2-(6-oxo-1-oxaspiro[2.5]octa-4-glucosyl)-6-hydroxy-1-benzofuran-3-one + H2O
   Evidence: PMID 19571306

9. RXN-16236
   2-(6-oxo-1-oxaspiro[2.5]octa-4-glucosyl)-6-hydroxy-1-benzofuran-3-one + O2 -> 6-hydroxy-2-(4-glucosyl-phenoxymethylene)-benzofuran-3-one + H2O2
   Evidence: PMID 19571306

10. RXN-16233
   2-[hydroperoxy-(4-glucosyl-hydroxyphenyl)methyl]-6-hydroxy-1-benzofuran-3-one + A(H2) -> an oxidized electron carrier + 6-hydroxy-2-[(4-glucosyl-hydroxyphenyl)methyl]-1-benzofuran-3-one + H2O

11. RXN-16234
   6-hydroxy-2-[(4-glucosyl-hydroxyphenyl)methyl]-1-benzofuran-3-one -> hispidol-4'-O-beta-D-glucoside + H2O
   Evidence: PMID 19571306